One subsystem of Path2Models BMID000000142113, a genome-scale metabolic model of Campylobacter jejuni subsp. jejuni (strain IA3902): 1 reaction and 1 gene.
The model assigns no subsystems; reactions are grouped by the KEGG pathway of their KEGG reaction, so a group may be only a fragment of its pathway. Arrows are two-way because the pipeline did not curate directions.

- arachidonate + 1-acylglycerophosphocholine <=> a 1,2-diacyl-sn-glycero-3-phosphocholine + H2O in the intracellular. Phosphatidylcholine 2-acylhydrolase (EC 3.1.1.4), encoded by CJSA_1286. KEGG R01317.

Subsystem: Arachidonic acid metabolism